Acidaminococcus fermentans DSM 20731 (complicatedZ/CGP): Transport (part 5 of 13)
Organism: Acidaminococcus fermentans DSM 20731
2638 reactions and 233 genes.
The model file names no subsystems; reactions are grouped by the subsystem or pathway that their identifiers have in BiGG, VMH, KEGG or MetaCyc, so a group may be only a fragment of its pathway.

- H+ [cytosol] + L-tryptophan [cytosol] -> H+ [periplasm] + L-tryptophan [periplasm]. L-tryptophan reversible transport via proton symport, periplasmatic, no gene assigned.
- Isethionic acid [extracellular space] -> Isethionic acid [periplasm]. Isethionic acid diffusion extracellular to periplasm, no gene assigned.
- Isethionic acid [periplasm] -> Isethionic acid [extracellular space]. Isethionic acid diffusion extracellular to periplasm, no gene assigned.
- H+ [periplasm] + Isethionic acid [periplasm] -> H+ [cytosol] + Isethionic acid [cytosol]. 2-Hydroxyethanesulfonate transport via proton symport, periplasmatic, no gene assigned.
- H+ [cytosol] + Isethionic acid [cytosol] -> H+ [periplasm] + Isethionic acid [periplasm]. 2-Hydroxyethanesulfonate transport via proton symport, periplasmatic, no gene assigned.
- Dimer GalNAc-GlcA [extracellular space] -> Dimer GalNAc-GlcA [periplasm]. Dimer GalNAc-GlcA diffusion extracellular to periplasm, no gene assigned.
- Dimer GalNAc-GlcA [periplasm] -> Dimer GalNAc-GlcA [extracellular space]. Dimer GalNAc-GlcA diffusion extracellular to periplasm, no gene assigned.
- 8-hydroxy-Efavirenz Glucuronide [extracellular space] -> 8-hydroxy-Efavirenz Glucuronide [periplasm]. 8-hydroxy-Efavirenz Glucuronide diffusion extracellular to periplasm, no gene assigned.
- 8-hydroxy-Efavirenz Glucuronide [periplasm] -> 8-hydroxy-Efavirenz Glucuronide [extracellular space]. 8-hydroxy-Efavirenz Glucuronide diffusion extracellular to periplasm, no gene assigned.
- lanosterol [extracellular space] -> lanosterol [cytosol]. Lanosterol transport, no gene assigned. MetaNetX MNXR101014.
- lanosterol [cytosol] -> lanosterol [extracellular space]. Lanosterol transport, no gene assigned. MetaNetX MNXR101014.
- Balsalazide [extracellular space] + H+ [extracellular space] -> Balsalazide [cytosol] + H+ [cytosol]. Balsalazide transport via proton symport, no gene assigned.
- Balsalazide [cytosol] + H+ [cytosol] -> Balsalazide [extracellular space] + H+ [extracellular space]. Balsalazide transport via proton symport, no gene assigned.
- Balsalazide [extracellular space] -> Balsalazide [periplasm]. Balsalazide diffusion extracellular to periplasm, no gene assigned.
- Balsalazide [periplasm] -> Balsalazide [extracellular space]. Balsalazide diffusion extracellular to periplasm, no gene assigned.
- Balsalazide [periplasm] + H+ [periplasm] -> Balsalazide [cytosol] + H+ [cytosol]. Balsalazide transport via proton symport, periplasmatic, no gene assigned.
- Balsalazide [cytosol] + H+ [cytosol] -> Balsalazide [periplasm] + H+ [periplasm]. Balsalazide transport via proton symport, periplasmatic, no gene assigned.
- 4-Hydroxyvoriconazole Glucuronide [extracellular space] -> 4-Hydroxyvoriconazole Glucuronide [periplasm]. 4-Hydroxyvoriconazole Glucuronide diffusion extracellular to periplasm, no gene assigned.
- 4-Hydroxyvoriconazole Glucuronide [periplasm] -> 4-Hydroxyvoriconazole Glucuronide [extracellular space]. 4-Hydroxyvoriconazole Glucuronide diffusion extracellular to periplasm, no gene assigned.
- 4-Hydroxyvoriconazole [extracellular space] -> 4-Hydroxyvoriconazole [periplasm]. 4-Hydroxyvoriconazole diffusion extracellular to periplasm, no gene assigned.
- 4-Hydroxyvoriconazole [periplasm] -> 4-Hydroxyvoriconazole [extracellular space]. 4-Hydroxyvoriconazole diffusion extracellular to periplasm, no gene assigned.
- 20,22-Dihydrodigitoxin [extracellular space] + H+ [extracellular space] -> 20,22-Dihydrodigitoxin [cytosol] + H+ [cytosol]. 20,22-Dihydrodigitoxin transport in via proton symport reversible, no gene assigned.
- 20,22-Dihydrodigitoxin [cytosol] + H+ [cytosol] -> 20,22-Dihydrodigitoxin [extracellular space] + H+ [extracellular space]. 20,22-Dihydrodigitoxin transport in via proton symport reversible, no gene assigned.
- Butyrate [extracellular space] + H+ [extracellular space] -> Butyrate [cytosol] + H+ [cytosol]. Butyrate Transport via Proton Symport, Reversible, no gene assigned. MetaNetX MNXR96353.
- Butyrate [cytosol] + H+ [cytosol] -> Butyrate [extracellular space] + H+ [extracellular space]. Butyrate Transport via Proton Symport, Reversible, no gene assigned. MetaNetX MNXR96353.
- Butyrate [extracellular space] -> Butyrate [periplasm]. butyrate diffusion extracellular to periplasm, no gene assigned.
- Butyrate [periplasm] -> Butyrate [extracellular space]. butyrate diffusion extracellular to periplasm, no gene assigned.
- Butyrate [periplasm] + H+ [periplasm] -> Butyrate [cytosol] + H+ [cytosol]. Butyrate Transport via Proton Symport, Reversible, periplasmatic, no gene assigned.
- Butyrate [cytosol] + H+ [cytosol] -> Butyrate [periplasm] + H+ [periplasm]. Butyrate Transport via Proton Symport, Reversible, periplasmatic, no gene assigned.
- 3-Hydroxyphenylacetate [periplasm] + H+ [periplasm] -> 3-Hydroxyphenylacetate [cytosol] + H+ [cytosol]. 3-Hydroxyphenylacetate transport in via proton symport reversible, periplasmatic, no gene assigned.
- 3-Hydroxyphenylacetate [cytosol] + H+ [cytosol] -> 3-Hydroxyphenylacetate [periplasm] + H+ [periplasm]. 3-Hydroxyphenylacetate transport in via proton symport reversible, periplasmatic, no gene assigned.
- 3-Hydroxyphenylacetate [periplasm] -> 3-Hydroxyphenylacetate [extracellular space]. 3-Hydroxyphenylacetate diffusion extracellular to periplasm, no gene assigned.
- 3-Hydroxyphenylacetate [extracellular space] -> 3-Hydroxyphenylacetate [periplasm]. 3-Hydroxyphenylacetate diffusion extracellular to periplasm, no gene assigned.
- 3-Hydroxyphenylacetate [extracellular space] + H+ [extracellular space] -> 3-Hydroxyphenylacetate [cytosol] + H+ [cytosol]. 3-Hydroxyphenylacetate transport in via proton symport reversible, no gene assigned.
- 3-Hydroxyphenylacetate [cytosol] + H+ [cytosol] -> 3-Hydroxyphenylacetate [extracellular space] + H+ [extracellular space]. 3-Hydroxyphenylacetate transport in via proton symport reversible, no gene assigned.
- 5-hydroxy-fluvastatin-glucuronide [extracellular space] -> 5-hydroxy-fluvastatin-glucuronide [periplasm]. 5-hydroxy-fluvastatin-glucuronide diffusion extracellular to periplasm, no gene assigned.
- 5-hydroxy-fluvastatin-glucuronide [periplasm] -> 5-hydroxy-fluvastatin-glucuronide [extracellular space]. 5-hydroxy-fluvastatin-glucuronide diffusion extracellular to periplasm, no gene assigned.
- (3,4-dihydroxyphenyl)acetate [periplasm] + H+ [periplasm] -> (3,4-dihydroxyphenyl)acetate [cytosol] + H+ [cytosol]. (3,4-dihydroxyphenyl)acetate transport in via proton symport reversible, periplasmatic, no gene assigned.
- (3,4-dihydroxyphenyl)acetate [cytosol] + H+ [cytosol] -> (3,4-dihydroxyphenyl)acetate [periplasm] + H+ [periplasm]. (3,4-dihydroxyphenyl)acetate transport in via proton symport reversible, periplasmatic, no gene assigned.
- (3,4-dihydroxyphenyl)acetate [periplasm] -> (3,4-dihydroxyphenyl)acetate [extracellular space]. (3,4-dihydroxyphenyl)acetate diffusion extracellular to periplasm, no gene assigned.
- (3,4-dihydroxyphenyl)acetate [extracellular space] -> (3,4-dihydroxyphenyl)acetate [periplasm]. (3,4-dihydroxyphenyl)acetate diffusion extracellular to periplasm, no gene assigned.
- (3,4-dihydroxyphenyl)acetate [extracellular space] + H+ [extracellular space] -> (3,4-dihydroxyphenyl)acetate [cytosol] + H+ [cytosol]. (3,4-dihydroxyphenyl)acetate transport in via proton symport reversible, no gene assigned.
- (3,4-dihydroxyphenyl)acetate [cytosol] + H+ [cytosol] -> (3,4-dihydroxyphenyl)acetate [extracellular space] + H+ [extracellular space]. (3,4-dihydroxyphenyl)acetate transport in via proton symport reversible, no gene assigned.
- 5-hydroxy-fluvastatin [extracellular space] -> 5-hydroxy-fluvastatin [periplasm]. 5-hydroxy-fluvastatin diffusion extracellular to periplasm, no gene assigned.
- 5-hydroxy-fluvastatin [periplasm] -> 5-hydroxy-fluvastatin [extracellular space]. 5-hydroxy-fluvastatin diffusion extracellular to periplasm, no gene assigned.
- Dihydrodigoxin [extracellular space] + H+ [extracellular space] -> Dihydrodigoxin [cytosol] + H+ [cytosol]. Dihydrodigoxin transport in via proton symport reversible, no gene assigned.
- Dihydrodigoxin [cytosol] + H+ [cytosol] -> Dihydrodigoxin [extracellular space] + H+ [extracellular space]. Dihydrodigoxin transport in via proton symport reversible, no gene assigned.
- 5-Hydroxy-Sulfapyridine-O-Glucuronide [extracellular space] -> 5-Hydroxy-Sulfapyridine-O-Glucuronide [periplasm]. 5-Hydroxy-Sulfapyridine-O-Glucuronide diffusion extracellular to periplasm, no gene assigned.
- 5-Hydroxy-Sulfapyridine-O-Glucuronide [periplasm] -> 5-Hydroxy-Sulfapyridine-O-Glucuronide [extracellular space]. 5-Hydroxy-Sulfapyridine-O-Glucuronide diffusion extracellular to periplasm, no gene assigned.
- 5-Hydroxy-Sulfapyridine [extracellular space] -> 5-Hydroxy-Sulfapyridine [periplasm]. 5-Hydroxy-Sulfapyridine diffusion extracellular to periplasm, no gene assigned.
- 5-Hydroxy-Sulfapyridine [periplasm] -> 5-Hydroxy-Sulfapyridine [extracellular space]. 5-Hydroxy-Sulfapyridine diffusion extracellular to periplasm, no gene assigned.
- Dopamine [extracellular space] + H+ [extracellular space] -> Dopamine [cytosol] + H+ [cytosol]. Dopa Transport by Ent4, no gene assigned.
- Dopamine [cytosol] + H+ [cytosol] -> Dopamine [extracellular space] + H+ [extracellular space]. Dopa Transport by Ent4, no gene assigned.
- Dopamine [extracellular space] -> Dopamine [periplasm]. Dopamine diffusion extracellular to periplasm, no gene assigned.
- Dopamine [periplasm] -> Dopamine [extracellular space]. Dopamine diffusion extracellular to periplasm, no gene assigned.
- L-dopa [cytosol] + Dopamine [extracellular space] -> L-dopa [extracellular space] + Dopamine [cytosol]. L-Dopa/Dopamine antiport, encoded by 1139219.4.2105.peg.
- L-dopa [extracellular space] + Dopamine [cytosol] -> L-dopa [cytosol] + Dopamine [extracellular space]. L-Dopa/Dopamine antiport, encoded by 1139219.4.2105.peg.
- L-dopa [cytosol] + Dopamine [periplasm] -> L-dopa [periplasm] + Dopamine [cytosol]. L-Dopa/Dopamine antiport, periplasmatic, no gene assigned.
- L-dopa [periplasm] + Dopamine [cytosol] -> L-dopa [cytosol] + Dopamine [periplasm]. L-Dopa/Dopamine antiport, periplasmatic, no gene assigned.
- L-dopa [cytosol] + Dopamine [extracellular space] + H+ [extracellular space] + Sodium [cytosol] -> L-dopa [extracellular space] + Dopamine [cytosol] + H+ [cytosol] + Sodium [extracellular space]. L-Dopa/Dopamine antiport via Na+ and proton, encoded by 1139219.4.2106.peg.
- L-dopa [extracellular space] + Dopamine [cytosol] + H+ [cytosol] + Sodium [extracellular space] -> L-dopa [cytosol] + Dopamine [extracellular space] + H+ [extracellular space] + Sodium [cytosol]. L-Dopa/Dopamine antiport via Na+ and proton, encoded by 1139219.4.2106.peg.
- L-dopa [extracellular space] -> L-dopa [periplasm]. L-dopa diffusion extracellular to periplasm, no gene assigned.
- L-dopa [periplasm] -> L-dopa [extracellular space]. L-dopa diffusion extracellular to periplasm, no gene assigned.
- 6-beta-OH-gliclazide-glucuronide [extracellular space] -> 6-beta-OH-gliclazide-glucuronide [periplasm]. 6-beta-OH-gliclazide-glucuronide diffusion extracellular to periplasm, no gene assigned.
- 6-beta-OH-gliclazide-glucuronide [periplasm] -> 6-beta-OH-gliclazide-glucuronide [extracellular space]. 6-beta-OH-gliclazide-glucuronide diffusion extracellular to periplasm, no gene assigned.
- 6-beta-OH-gliclazide [extracellular space] -> 6-beta-OH-gliclazide [periplasm]. 6-beta-OH-gliclazide diffusion extracellular to periplasm, no gene assigned.
- 6-beta-OH-gliclazide [periplasm] -> 6-beta-OH-gliclazide [extracellular space]. 6-beta-OH-gliclazide diffusion extracellular to periplasm, no gene assigned.
- H+ [extracellular space] + m-Tyramine [extracellular space] -> H+ [cytosol] + m-Tyramine [cytosol]. m-tyramine transport in via proton symport reversible, no gene assigned.
- H+ [cytosol] + m-Tyramine [cytosol] -> H+ [extracellular space] + m-Tyramine [extracellular space]. m-tyramine transport in via proton symport reversible, no gene assigned.
- 6-hydroxy-fluvastatin-glucuronide [extracellular space] -> 6-hydroxy-fluvastatin-glucuronide [periplasm]. 6-hydroxy-fluvastatin-glucuronide diffusion extracellular to periplasm, no gene assigned.
- 6-hydroxy-fluvastatin-glucuronide [periplasm] -> 6-hydroxy-fluvastatin-glucuronide [extracellular space]. 6-hydroxy-fluvastatin-glucuronide diffusion extracellular to periplasm, no gene assigned.
- (R)-Acetoin [extracellular space] -> (R)-Acetoin [cytosol]. R acetoin diffusion, no gene assigned.
- (R)-Acetoin [cytosol] -> (R)-Acetoin [extracellular space]. R acetoin diffusion, no gene assigned.
- (R)-Acetoin [extracellular space] -> (R)-Acetoin [periplasm]. (R)-Acetoin diffusion extracellular to periplasm, no gene assigned.
- (R)-Acetoin [periplasm] -> (R)-Acetoin [extracellular space]. (R)-Acetoin diffusion extracellular to periplasm, no gene assigned.
- (R)-Acetoin [periplasm] -> (R)-Acetoin [cytosol]. R acetoin diffusion, periplasmatic, no gene assigned.
- (R)-Acetoin [cytosol] -> (R)-Acetoin [periplasm]. R acetoin diffusion, periplasmatic, no gene assigned.
- 6-hydroxy-fluvastatin [extracellular space] -> 6-hydroxy-fluvastatin [periplasm]. 6-hydroxy-fluvastatin diffusion extracellular to periplasm, no gene assigned.
- 6-hydroxy-fluvastatin [periplasm] -> 6-hydroxy-fluvastatin [extracellular space]. 6-hydroxy-fluvastatin diffusion extracellular to periplasm, no gene assigned.
- 7-beta-OH-gliclazide-glucuronide [extracellular space] -> 7-beta-OH-gliclazide-glucuronide [periplasm]. 7-beta-OH-gliclazide-glucuronide diffusion extracellular to periplasm, no gene assigned.
- 7-beta-OH-gliclazide-glucuronide [periplasm] -> 7-beta-OH-gliclazide-glucuronide [extracellular space]. 7-beta-OH-gliclazide-glucuronide diffusion extracellular to periplasm, no gene assigned.
- butanol [periplasm] + H+ [periplasm] -> butanol [cytosol] + H+ [cytosol]. Butanol transport via proton symport, reversible, periplasmatic, no gene assigned.
- butanol [cytosol] + H+ [cytosol] -> butanol [periplasm] + H+ [periplasm]. Butanol transport via proton symport, reversible, periplasmatic, no gene assigned.
- butanol [periplasm] -> butanol [extracellular space]. butanol diffusion extracellular to periplasm, no gene assigned.
- butanol [extracellular space] -> butanol [periplasm]. butanol diffusion extracellular to periplasm, no gene assigned.
- 7-beta-OH-gliclazide [extracellular space] -> 7-beta-OH-gliclazide [periplasm]. 7-beta-OH-gliclazide diffusion extracellular to periplasm, no gene assigned.
- 7-beta-OH-gliclazide [periplasm] -> 7-beta-OH-gliclazide [extracellular space]. 7-beta-OH-gliclazide diffusion extracellular to periplasm, no gene assigned.
- 7-hydroxy-Efavirenz Glucuronide [extracellular space] -> 7-hydroxy-Efavirenz Glucuronide [periplasm]. 7-hydroxy-Efavirenz Glucuronide diffusion extracellular to periplasm, no gene assigned.
- 7-hydroxy-Efavirenz Glucuronide [periplasm] -> 7-hydroxy-Efavirenz Glucuronide [extracellular space]. 7-hydroxy-Efavirenz Glucuronide diffusion extracellular to periplasm, no gene assigned.
- H+ [extracellular space] + L-lactate [extracellular space] -> H+ [cytosol] + L-lactate [cytosol]. L-Lactate Reversible Transport via Proton Symport, encoded by Bacillus_subtilis_B_1__.RAST.CDS.789. MetaNetX MNXR101277.
- 2 H+ [extracellular space] + L-lactate [cytosol] + L-malate [extracellular space] + Sodium [cytosol] -> 2 H+ [cytosol] + L-lactate [extracellular space] + L-malate [cytosol] + Sodium [extracellular space]. malate-H+/na1[c]-lactate antiporter, encoded by g.215864.CDS.267. MetaNetX MNXR27803.
- L-lactate [extracellular space] -> L-lactate [periplasm]. L-lactate diffusion extracellular to periplasm, no gene assigned.
- L-lactate [periplasm] -> L-lactate [extracellular space]. L-lactate diffusion extracellular to periplasm, no gene assigned.
- 2 H+ [cytosol] + L-lactate [extracellular space] + L-malate [cytosol] + Sodium [extracellular space] -> 2 H+ [extracellular space] + L-lactate [cytosol] + L-malate [extracellular space] + Sodium [cytosol]. malate-H+/na1[c]-lactate antiporter, encoded by g.215864.CDS.267. MetaNetX MNXR27803.
- L-lactate [cytosol] -> L-lactate [extracellular space]. L-lactate reversible transport reversible, no gene assigned.
- L-lactate [extracellular space] -> L-lactate [cytosol]. L-lactate reversible transport reversible, no gene assigned.
- L-lactate [cytosol] -> L-lactate [periplasm]. L-lactate reversible transport reversible, periplasmatic, no gene assigned.
- L-lactate [periplasm] -> L-lactate [cytosol]. L-lactate reversible transport reversible, periplasmatic, no gene assigned.
- 2 H+ [periplasm] + L-lactate [cytosol] + L-malate [periplasm] + Sodium [cytosol] -> 2 H+ [cytosol] + L-lactate [periplasm] + L-malate [cytosol] + Sodium [periplasm]. malate-H+/na1[c]-lactate antiporter, periplasmatic, no gene assigned.
- H+ [periplasm] + L-lactate [periplasm] -> H+ [cytosol] + L-lactate [cytosol]. L-Lactate Reversible Transport via Proton Symport, periplasmatic, no gene assigned.
- 2 H+ [cytosol] + L-lactate [periplasm] + L-malate [cytosol] + Sodium [periplasm] -> 2 H+ [periplasm] + L-lactate [cytosol] + L-malate [periplasm] + Sodium [cytosol]. malate-H+/na1[c]-lactate antiporter, periplasmatic, no gene assigned.
- L-malate [periplasm] + Sodium [periplasm] -> L-malate [cytosol] + Sodium [cytosol]. na1[c]/malate symporter, periplasmatic, no gene assigned.
- L-malate [cytosol] + Sodium [cytosol] -> L-malate [extracellular space] + Sodium [extracellular space]. na1[c]/malate symporter, encoded by Bacillus_subtilis_B_1__.RAST.CDS.1276. MetaNetX MNXR27594.
- L-malate [extracellular space] + Sodium [extracellular space] -> L-malate [cytosol] + Sodium [cytosol]. na1[c]/malate symporter, encoded by Bacillus_subtilis_B_1__.RAST.CDS.1276. MetaNetX MNXR27594.
- H+ [cytosol] + L-malate [cytosol] -> H+ [extracellular space] + L-malate [extracellular space]. L-malate reversible transport via proton symport, encoded by Bacillus_subtilis_B_1__.RAST.CDS.1276. MetaNetX MNXR3409.
- H+ [extracellular space] + L-malate [extracellular space] -> H+ [cytosol] + L-malate [cytosol]. L-malate reversible transport via proton symport, encoded by Bacillus_subtilis_B_1__.RAST.CDS.1276. MetaNetX MNXR3409.
- H+ [cytosol] + D-lactate [extracellular space] + L-malate [cytosol] + Sodium [extracellular space] -> H+ [extracellular space] + D-lactate [cytosol] + L-malate [extracellular space] + Sodium [cytosol]. Na+ lactate / malate H+ antiporter, encoded by g.215864.CDS.267. MetaNetX MNXR27595.
- H+ [extracellular space] + D-lactate [cytosol] + L-malate [extracellular space] + Sodium [cytosol] -> H+ [cytosol] + D-lactate [extracellular space] + L-malate [cytosol] + Sodium [extracellular space]. Na+ lactate / malate H+ antiporter, encoded by g.215864.CDS.267. MetaNetX MNXR27595.
- D-lactate [extracellular space] -> D-lactate [periplasm]. D-lactate diffusion extracellular to periplasm, no gene assigned.
- D-lactate [periplasm] -> D-lactate [extracellular space]. D-lactate diffusion extracellular to periplasm, no gene assigned.
- H+ [extracellular space] + D-lactate [extracellular space] -> H+ [cytosol] + D-lactate [cytosol]. D-Lactate Transport via Proton Symport, no gene assigned. MetaNetX MNXR97838.
- H+ [cytosol] + D-lactate [cytosol] -> H+ [extracellular space] + D-lactate [extracellular space]. D-Lactate Transport via Proton Symport, no gene assigned. MetaNetX MNXR97838.
- H+ [cytosol] + D-lactate [cytosol] -> H+ [periplasm] + D-lactate [periplasm]. D-Lactate Transport via Proton Symport, periplasmatic, no gene assigned.
- H+ [periplasm] + D-lactate [periplasm] -> H+ [cytosol] + D-lactate [cytosol]. D-Lactate Transport via Proton Symport, periplasmatic, no gene assigned.
- H+ [periplasm] + D-lactate [cytosol] + L-malate [periplasm] + Sodium [cytosol] -> H+ [cytosol] + D-lactate [periplasm] + L-malate [cytosol] + Sodium [periplasm]. Na+ lactate / malate H+ antiporter, periplasmatic, no gene assigned.
- H+ [cytosol] + D-lactate [periplasm] + L-malate [cytosol] + Sodium [periplasm] -> H+ [periplasm] + D-lactate [cytosol] + L-malate [periplasm] + Sodium [cytosol]. Na+ lactate / malate H+ antiporter, periplasmatic, no gene assigned.
- L-malate [periplasm] -> L-malate [extracellular space]. (S)-malate(2-) diffusion extracellular to periplasm, no gene assigned.
- L-malate [extracellular space] -> L-malate [periplasm]. (S)-malate(2-) diffusion extracellular to periplasm, no gene assigned.
- H+ [periplasm] + L-malate [periplasm] -> H+ [cytosol] + L-malate [cytosol]. L-malate reversible transport via proton symport, periplasmatic, no gene assigned.
- L-malate [cytosol] + Sodium [cytosol] -> L-malate [periplasm] + Sodium [periplasm]. na1[c]/malate symporter, periplasmatic, no gene assigned.
- H+ [cytosol] + L-malate [cytosol] -> H+ [periplasm] + L-malate [periplasm]. L-malate reversible transport via proton symport, periplasmatic, no gene assigned.
- 7-hydroxy-Efavirenz [extracellular space] -> 7-hydroxy-Efavirenz [periplasm]. 7-hydroxy-Efavirenz diffusion extracellular to periplasm, no gene assigned.
- 7-hydroxy-Efavirenz [periplasm] -> 7-hydroxy-Efavirenz [extracellular space]. 7-hydroxy-Efavirenz diffusion extracellular to periplasm, no gene assigned.
- Inosine [extracellular space] -> Inosine [periplasm]. Inosine diffusion extracellular to periplasm, no gene assigned.
- Inosine [periplasm] -> Inosine [extracellular space]. Inosine diffusion extracellular to periplasm, no gene assigned.
- H+ [extracellular space] + Inosine [extracellular space] -> H+ [cytosol] + Inosine [cytosol]. Inosine Transport in via Proton Symport, Reversible, encoded by 411902.9.peg.3010. MetaNetX MNXR100850.
- Inosine [cytosol] -> Inosine [extracellular space]. Transport of Inosine (Diffusion), no gene assigned. MetaNetX MNXR100849.
- H+ [cytosol] + Inosine [cytosol] -> H+ [periplasm] + Inosine [periplasm]. Inosine Transport in via Proton Symport, Reversible, periplasmatic, no gene assigned.
- H+ [periplasm] + Inosine [periplasm] -> H+ [cytosol] + Inosine [cytosol]. Inosine Transport in via Proton Symport, Reversible, periplasmatic, no gene assigned.
- H+ [cytosol] + Inosine [cytosol] -> H+ [extracellular space] + Inosine [extracellular space]. Inosine Transport in via Proton Symport, Reversible, encoded by 411902.9.peg.3010. MetaNetX MNXR100850.
- Allantoin [extracellular space] + H+ [extracellular space] -> Allantoin [cytosol] + H+ [cytosol]. Allatoin transport in via proton symport, encoded by Bacillus_subtilis_B_1__.RAST.CDS.562. MetaNetX MNXR81660.
- Allantoin [cytosol] + H+ [cytosol] -> Allantoin [extracellular space] + H+ [extracellular space]. Allatoin transport in via proton symport, encoded by Bacillus_subtilis_B_1__.RAST.CDS.562. MetaNetX MNXR81660.
- Allantoin [extracellular space] -> Allantoin [periplasm]. Allantoin diffusion extracellular to periplasm, no gene assigned.
- Allantoin [periplasm] + H+ [periplasm] -> Allantoin [cytosol] + H+ [cytosol]. Allatoin transport in via proton symport, periplasmatic, no gene assigned.
- Allantoin [cytosol] + H+ [cytosol] -> Allantoin [periplasm] + H+ [periplasm]. Allatoin transport in via proton symport, periplasmatic, no gene assigned.
- Allantoin [periplasm] -> Allantoin [extracellular space]. Allantoin diffusion extracellular to periplasm, no gene assigned.
- 8-hydroxy-Efavirenz [extracellular space] -> 8-hydroxy-Efavirenz [periplasm]. 8-hydroxy-Efavirenz diffusion extracellular to periplasm, no gene assigned.
- 8-hydroxy-Efavirenz [periplasm] -> 8-hydroxy-Efavirenz [extracellular space]. 8-hydroxy-Efavirenz diffusion extracellular to periplasm, no gene assigned.
- Toluene [extracellular space] -> Toluene [periplasm]. Toluene diffusion extracellular to periplasm, no gene assigned.
- Toluene [periplasm] -> Toluene [extracellular space]. Toluene diffusion extracellular to periplasm, no gene assigned.
- H+ [periplasm] + Toluene [periplasm] -> H+ [cytosol] + Toluene [cytosol]. Toluene transport via proton symport, periplasmatic, no gene assigned.
- H+ [cytosol] + Toluene [cytosol] -> H+ [periplasm] + Toluene [periplasm]. Toluene transport via proton symport, periplasmatic, no gene assigned.
- H+ [periplasm] + D-Mannitol [periplasm] -> H+ [cytosol] + D-Mannitol [cytosol]. mannitol transport in via proton symport, periplasmatic, no gene assigned.
- H+ [cytosol] + D-Mannitol [cytosol] -> H+ [periplasm] + D-Mannitol [periplasm]. mannitol transport in via proton symport, periplasmatic, no gene assigned.
- D-Mannitol [periplasm] -> D-Mannitol [extracellular space]. D-Mannitol diffusion extracellular to periplasm, no gene assigned.
- D-Mannitol [extracellular space] -> D-Mannitol [periplasm]. D-Mannitol diffusion extracellular to periplasm, no gene assigned.
- Menaquinol 8 [cytosol] + 2 Nitric oxide [periplasm] -> H2O [periplasm] + Menaquinone 8 [cytosol] + Nitrous oxide [periplasm]. Nitrous-oxide:(acceptor) oxidoreductase (NO-forming), periplasmatic, no gene assigned.
- H2O [periplasm] + Menaquinone 8 [cytosol] + Nitrous oxide [periplasm] -> Menaquinol 8 [cytosol] + 2 Nitric oxide [periplasm]. Nitrous-oxide:(acceptor) oxidoreductase (NO-forming), periplasmatic, no gene assigned.
- Menaquinol 8 [cytosol] + 2 Nitric oxide [extracellular space] -> H2O [extracellular space] + Menaquinone 8 [cytosol] + Nitrous oxide [extracellular space]. Nitrous-oxide:(acceptor) oxidoreductase (NO-forming) (EC 1.7.2.5), encoded by HMPREF0276_RS02880. MetaNetX MNXR80752.
- Menaquinone 8 [cytosol] -> Menaquinone 8 [extracellular space]. Menaquinone Secretion/ Uptake (Menaquinone 8), no gene assigned.
- Menaquinone 8 [extracellular space] -> Menaquinone 8 [cytosol]. Menaquinone Secretion/ Uptake (Menaquinone 8), no gene assigned.
- Menaquinone 8 [cytosol] -> Menaquinone 8 [periplasm]. Menaquinone Secretion/ Uptake (Menaquinone 8), periplasmatic, no gene assigned.
- Menaquinone 8 [periplasm] -> Menaquinone 8 [extracellular space]. Menaquinone 8 diffusion extracellular to periplasm, no gene assigned.
- Menaquinone 8 [extracellular space] -> Menaquinone 8 [periplasm]. Menaquinone 8 diffusion extracellular to periplasm, no gene assigned.
- Menaquinone 8 [periplasm] -> Menaquinone 8 [cytosol]. Menaquinone Secretion/ Uptake (Menaquinone 8), periplasmatic, no gene assigned.
- H2O [extracellular space] + Menaquinone 8 [cytosol] + Nitrous oxide [extracellular space] -> Menaquinol 8 [cytosol] + 2 Nitric oxide [extracellular space]. Nitrous-oxide:(acceptor) oxidoreductase (NO-forming) (EC 1.7.2.5), encoded by HMPREF0276_RS02880. MetaNetX MNXR80752.
- Nitric oxide [extracellular space] -> Nitric oxide [periplasm]. Nitric oxide diffusion extracellular to periplasm, no gene assigned.
- Nitric oxide [periplasm] -> Nitric oxide [extracellular space]. Nitric oxide diffusion extracellular to periplasm, no gene assigned.
- Nitrous oxide [extracellular space] -> Nitrous oxide [periplasm]. Nitrous oxide diffusion extracellular to periplasm, no gene assigned.
- Nitrous oxide [periplasm] -> Nitrous oxide [extracellular space]. Nitrous oxide diffusion extracellular to periplasm, no gene assigned.
- 1,4-Dihydroxy-2-naphthoyl-CoA [periplasm] -> 1,4-Dihydroxy-2-naphthoyl-CoA [cytosol]. Transport of 1,4-Dihydroxy-2-naphthoyl-CoA, hypothetical reaction, periplasmatic, no gene assigned.
- 1,4-Dihydroxy-2-naphthoyl-CoA [cytosol] -> 1,4-Dihydroxy-2-naphthoyl-CoA [periplasm]. Transport of 1,4-Dihydroxy-2-naphthoyl-CoA, hypothetical reaction, periplasmatic, no gene assigned.
- 1,4-Dihydroxy-2-naphthoyl-CoA [periplasm] -> 1,4-Dihydroxy-2-naphthoyl-CoA [extracellular space]. 1,4-Dihydroxy-2-naphthoyl-CoA diffusion extracellular to periplasm, no gene assigned.
- 1,4-Dihydroxy-2-naphthoyl-CoA [extracellular space] -> 1,4-Dihydroxy-2-naphthoyl-CoA [cytosol]. Transport of 1,4-Dihydroxy-2-naphthoyl-CoA, hypothetical reaction, no gene assigned.
- 1,4-Dihydroxy-2-naphthoyl-CoA [cytosol] -> 1,4-Dihydroxy-2-naphthoyl-CoA [extracellular space]. Transport of 1,4-Dihydroxy-2-naphthoyl-CoA, hypothetical reaction, no gene assigned.
- 1,4-Dihydroxy-2-naphthoyl-CoA [extracellular space] -> 1,4-Dihydroxy-2-naphthoyl-CoA [periplasm]. 1,4-Dihydroxy-2-naphthoyl-CoA diffusion extracellular to periplasm, no gene assigned.
- 2-Hydroxyphenylacetate [extracellular space] + H+ [extracellular space] -> 2-Hydroxyphenylacetate [cytosol] + H+ [cytosol]. 2-Hydroxyphenylacetate transport in via proton symport reversible, no gene assigned.
- 2-Hydroxyphenylacetate [cytosol] + H+ [cytosol] -> 2-Hydroxyphenylacetate [extracellular space] + H+ [extracellular space]. 2-Hydroxyphenylacetate transport in via proton symport reversible, no gene assigned.
- 2-Hydroxyphenylacetate [extracellular space] -> 2-Hydroxyphenylacetate [periplasm]. 2-Hydroxyphenylacetate diffusion extracellular to periplasm, no gene assigned.
- 2-Hydroxyphenylacetate [periplasm] + H+ [periplasm] -> 2-Hydroxyphenylacetate [cytosol] + H+ [cytosol]. 2-Hydroxyphenylacetate transport in via proton symport reversible, periplasmatic, no gene assigned.
- 2-Hydroxyphenylacetate [cytosol] + H+ [cytosol] -> 2-Hydroxyphenylacetate [periplasm] + H+ [periplasm]. 2-Hydroxyphenylacetate transport in via proton symport reversible, periplasmatic, no gene assigned.
- 2-Hydroxyphenylacetate [periplasm] -> 2-Hydroxyphenylacetate [extracellular space]. 2-Hydroxyphenylacetate diffusion extracellular to periplasm, no gene assigned.
- H+ [extracellular space] + Propanal [extracellular space] -> H+ [cytosol] + Propanal [cytosol]. Propanal transport in via proton symport, no gene assigned.
- H+ [cytosol] + Propanal [cytosol] -> H+ [extracellular space] + Propanal [extracellular space]. Propanal transport in via proton symport, no gene assigned.
- Propanal [extracellular space] -> Propanal [periplasm]. Propanal diffusion extracellular to periplasm, no gene assigned.
- H+ [periplasm] + Propanal [periplasm] -> H+ [cytosol] + Propanal [cytosol]. Propanal transport in via proton symport, periplasmatic, no gene assigned.
- H+ [cytosol] + Propanal [cytosol] -> H+ [periplasm] + Propanal [periplasm]. Propanal transport in via proton symport, periplasmatic, no gene assigned.
- Propanal [periplasm] -> Propanal [extracellular space]. Propanal diffusion extracellular to periplasm, no gene assigned.
- Midazolam Glucuronide [extracellular space] -> Midazolam Glucuronide [periplasm]. Midazolam Glucuronide diffusion extracellular to periplasm, no gene assigned.
- Midazolam Glucuronide [periplasm] -> Midazolam Glucuronide [extracellular space]. Midazolam Glucuronide diffusion extracellular to periplasm, no gene assigned.
- Midazolam [extracellular space] -> Midazolam [periplasm]. Midazolam diffusion extracellular to periplasm, no gene assigned.
- Midazolam [periplasm] -> Midazolam [extracellular space]. Midazolam diffusion extracellular to periplasm, no gene assigned.
- sialyl-Tn antigen [extracellular space] -> sialyl-Tn antigen [periplasm]. sialyl-Tn antigen diffusion extracellular to periplasm, no gene assigned.
- sialyl-Tn antigen [periplasm] -> sialyl-Tn antigen [extracellular space]. sialyl-Tn antigen diffusion extracellular to periplasm, no gene assigned.
- Misonidazole Glucuronide [extracellular space] -> Misonidazole Glucuronide [periplasm]. Misonidazole Glucuronide diffusion extracellular to periplasm, no gene assigned.
- Misonidazole Glucuronide [periplasm] -> Misonidazole Glucuronide [extracellular space]. Misonidazole Glucuronide diffusion extracellular to periplasm, no gene assigned.
- sialyl-T antigen [extracellular space] -> sialyl-T antigen [periplasm]. sialyl-T antigen diffusion extracellular to periplasm, no gene assigned.
- sialyl-T antigen [periplasm] -> sialyl-T antigen [extracellular space]. sialyl-T antigen diffusion extracellular to periplasm, no gene assigned.
- N-Hydroxylated Phenacetin Glucuronide [extracellular space] -> N-Hydroxylated Phenacetin Glucuronide [periplasm]. N-Hydroxylated Phenacetin Glucuronide diffusion extracellular to periplasm, no gene assigned.
- N-Hydroxylated Phenacetin Glucuronide [periplasm] -> N-Hydroxylated Phenacetin Glucuronide [extracellular space]. N-Hydroxylated Phenacetin Glucuronide diffusion extracellular to periplasm, no gene assigned.
- Misonidazole [extracellular space] -> Misonidazole [periplasm]. Misonidazole diffusion extracellular to periplasm, no gene assigned.
- Misonidazole [periplasm] -> Misonidazole [extracellular space]. Misonidazole diffusion extracellular to periplasm, no gene assigned.
- 5,6,7,8-Tetrahydrofolate [extracellular space] -> 5,6,7,8-Tetrahydrofolate [periplasm]. 5,6,7,8-Tetrahydrofolate diffusion extracellular to periplasm, no gene assigned.
- 5,6,7,8-Tetrahydrofolate [periplasm] -> 5,6,7,8-Tetrahydrofolate [extracellular space]. 5,6,7,8-Tetrahydrofolate diffusion extracellular to periplasm, no gene assigned.
- Morphine 3-Glucuronide [extracellular space] -> Morphine 3-Glucuronide [periplasm]. Morphine 3-Glucuronide diffusion extracellular to periplasm, no gene assigned.
- Morphine 3-Glucuronide [periplasm] -> Morphine 3-Glucuronide [extracellular space]. Morphine 3-Glucuronide diffusion extracellular to periplasm, no gene assigned.
- Morphine 6-Glucuronide [extracellular space] -> Morphine 6-Glucuronide [periplasm]. Morphine 6-Glucuronide diffusion extracellular to periplasm, no gene assigned.
- Morphine 6-Glucuronide [periplasm] -> Morphine 6-Glucuronide [extracellular space]. Morphine 6-Glucuronide diffusion extracellular to periplasm, no gene assigned.
- Morphine [extracellular space] -> Morphine [periplasm]. Morphine diffusion extracellular to periplasm, no gene assigned.
- Morphine [periplasm] -> Morphine [extracellular space]. Morphine diffusion extracellular to periplasm, no gene assigned.
- H+ [extracellular space] + L-Rhamnose [extracellular space] -> H+ [cytosol] + L-Rhamnose [cytosol]. L-rhamnose transport via proton symport, no gene assigned. MetaNetX MNXR4632.
- H+ [cytosol] + L-Rhamnose [cytosol] -> H+ [extracellular space] + L-Rhamnose [extracellular space]. L-rhamnose transport via proton symport, no gene assigned. MetaNetX MNXR4632.
- L-Rhamnose [extracellular space] -> L-Rhamnose [periplasm]. L-Rhamnose diffusion extracellular to periplasm, no gene assigned.
- H+ [periplasm] + L-Rhamnose [periplasm] -> H+ [cytosol] + L-Rhamnose [cytosol]. L-rhamnose transport via proton symport, periplasmatic, no gene assigned.
- H+ [cytosol] + L-Rhamnose [cytosol] -> H+ [periplasm] + L-Rhamnose [periplasm]. L-rhamnose transport via proton symport, periplasmatic, no gene assigned.
- L-Rhamnose [periplasm] -> L-Rhamnose [extracellular space]. L-Rhamnose diffusion extracellular to periplasm, no gene assigned.
- L-threonine [extracellular space] -> L-threonine [periplasm]. L-threonine diffusion extracellular to periplasm, no gene assigned.
- L-threonine [periplasm] -> L-threonine [extracellular space]. L-threonine diffusion extracellular to periplasm, no gene assigned.
- H+ [extracellular space] + L-threonine [extracellular space] -> H+ [cytosol] + L-threonine [cytosol]. L-threonine reversible transport via proton symport, no gene assigned. MetaNetX MNXR5067.
- H+ [cytosol] + L-threonine [cytosol] -> H+ [periplasm] + L-threonine [periplasm]. L-threonine reversible transport via proton symport, periplasmatic, no gene assigned.
- H+ [periplasm] + L-threonine [periplasm] -> H+ [cytosol] + L-threonine [cytosol]. L-threonine reversible transport via proton symport, periplasmatic, no gene assigned.